Exchange and demand reactions in Escherichia coli str. K-12 substr. MG1655
Subsystem of iDMisotopomer (dmccloskey/SBaaS), a genome-scale metabolic model of Escherichia coli str. K-12 substr. MG1655. It holds 28 reactions.

Boundary reactions, cytoplasm, leaves the system: p-Cresol; 5'-deoxyribose; S-Adenosyl-4-methylthio-2-oxobutanoate; (2R,4S)-2-methyl-2,3,3,4-tetrahydroxytetrahydrofuran.

Boundary reactions, extracellular, leaves the system: 5-Methylthio-D-ribose; Acetate; CO2; H+; H2O; Methanol; carbon monoxide; Calcium; Cob(I)alamin; Chloride; Co2+; Cu2+; Fe2+; potassium; magnesium; Mn2+; Molybdate; Ammonium; nickel; O2; Phosphate; Sulfate; Zinc.

Boundary reactions, extracellular, enters the system: D-Glucose.